Mycobacterium_fortuitum_subsp_fortuitum_DSM_46621 (opencobra/cobratoolbox), a genome-scale metabolic model of Mycolicibacterium fortuitum: subsystems with one or two reactions

Polycyclic aromatic hydrocarbon degradation
- NADH + O2 + 2 H+ + 1-Hydroxy-2-naphthoate ⇌ H2O + NAD+ + CO2 + 1,2-Naphthalenediol in the cytosol. Salicylate hydroxylase (EC 1.14.13.1), encoded by g.25575.CDS.2673 or g.25575.CDS.3243 or g.25575.CDS.4678.
- NADH + O2 + H+ + Salicylic acid, o-Hydroxybenzoic acid ⇌ H2O + NAD+ + CO2 + Catechol in the cytosol. salicylate,NADH:oxygen oxidoreductase (1-hydroxylating, decarboxylating), encoded by g.25575.CDS.2673 or g.25575.CDS.4678 or g.25575.CDS.3243.

Bile acid metabolism
- NAD+ [cytosol] + Cholate [extracellular space] ⇌ NADH [cytosol] + H+ [cytosol] + 3-Dehydrocholate [extracellular space]. 3-alpha hydroxysteroid dehydrogenase, NAD+ dependent, cholate specific, encoded by 1214102.3.peg.310 or 1214102.3.peg.4679.
- NAD+ [cytosol] + chenodeoxycholate [extracellular space] ⇌ NADH [cytosol] + H+ [cytosol] + 3-Dehydrochenodeoxycholate [extracellular space]. 3-alpha hydroxysteroid dehydrogenase, NAD+ dependent, chenodeoxycholate specific, encoded by 1214102.3.peg.310 or 1214102.3.peg.4679.

Benzoate degradation
- H+ + 2-Carboxy-2,5-dihydro-5-oxofuran-2-acetate → CO2 + 5-Oxo-4,5-dihydrofuran-2-acetate in the cytosol. 4-carboxymuconolactone decarboxylase (EC 4.1.1.44), encoded by g.25575.CDS.1761 or g.25575.CDS.1208 or g.25575.CDS.1242 or g.25575.CDS.685.
- H2O + 5-Oxo-4,5-dihydrofuran-2-acetate → H+ + 3-Oxoadipate in the cytosol. 3-oxoadipate enol-lactone hydrolase (EC 3.1.1.24), encoded by g.25575.CDS.2680 or g.25575.CDS.1875 or g.25575.CDS.3415.

tRNA Charging
- H+ + NADPH + L-Glutamyl-tRNA(Glu) → NADP+ + L-Glutamate 1-semialdehyde + tRNA (Glu) in the cytosol. glutamyl-tRNA reductase (EC 1.2.1.70), encoded by g.25575.CDS.1730.
- L-glutamate(1-) + ATP + tRNA (Glu) → AMP + Diphosphate + L-Glutamyl-tRNA(Glu) in the cytosol. Glutamyl-tRNA synthetase (EC 6.1.1, 6.1.1.17, 6.1.1.24), encoded by g.25575.CDS.1345.

Tetrahydrobiopterin metabolism
- H2O + GTP → H+ + 7,8-dihydroneopterin 3'-triphosphate(4-) + Formate in the cytosol. GTP cyclohydrolase I (EC 3.5.4.16), encoded by 1214102.3.peg.5883.
- 4a-hydroxytetrahydrobiopterin → H2O + 6,7-dihydrobiopterin in the cytosol. Tetrahydrobiopterin-4a-carbinolamine dehydratase, encoded by g.25575.CDS.4773 or g.25575.CDS.1475.

Biosynthesis of siderophore group nonribosomal peptides
- H2O + Isochorismate → pyruvate + 2,3-Dihydro-2,3-dihydroxybenzoate in the cytosol. isochorismatase (EC 3.3.2.1), encoded by g.25575.CDS.5933 or g.25575.CDS.4039 or g.25575.CDS.2896 or g.25575.CDS.4841.

Taurine and hypotaurine metabolism
- H+ + L-cysteate(1-) → CO2 + Taurine in the cytosol. 3-Sulfoalanine carboxy-lyase (EC 4.1.1.15, 4.1.1.29), encoded by g.25575.CDS.5273.

Methane metabolism
- Reduced coenzyme F420 + 5,10-Methylenetetrahydromethanopterin ⇌ Coenzyme F420 + 5-Methyl-5,6,7,8-tetrahydromethanopterin in the cytosol. 5,10-Methylenetetrahydromethanopterin:coenzyme-F420 oxidoreductase, encoded by g.25575.CDS.223.

Squalene and cholesterol synthesis
- ATP + (R)-mevalonate → H+ + ADP + (R)-5-phosphonatomevalonate(3-) in the cytosol. mevalonate kinase (atp) cytosol, encoded by g.25575.CDS.386.

O-Glycan degradation
- H2O + GT1b → N-acetylneuraminate + GD1b in the cytosol. sialidase; cytosol (NEU2), encoded by g.25575.CDS.3751.

Vitamin A metabolism
- NAD+ + All-trans-Retinol ⇌ NADH + H+ + All-trans-Retinal in the cytosol. retinol dehydrogenase (all-trans) (EC 1.1.1.1, 1.1.1.105), encoded by g.25575.CDS.4726 or g.25575.CDS.327 or g.25575.CDS.508 or g.25575.CDS.3131 or g.25575.CDS.280 or g.25575.CDS.1100 or g.25575.CDS.5086 or g.25575.CDS.2960 or g.25575.CDS.2424 or g.25575.CDS.1302 or g.25575.CDS.1018 or g.25575.CDS.194 or g.25575.CDS.372 or g.25575.CDS.5985 or g.25575.CDS.5038 or g.25575.CDS.938 or g.25575.CDS.74 or g.25575.CDS.5843.

Bile acid synthesis
- H2O + choloyl-CoA(4-) → H+ + CoA + Cholate in the cytosol. RE1834, encoded by g.25575.CDS.5795.
- NAD+ + 5beta-cholestane-3alpha,7alpha,26-triol ⇌ NADH + H+ + 3alpha,7alpha-dihydroxy-5beta-cholestan-26-al in the cytosol. alcohol dehydrogenase Bile acid biosynthesis EC:1.1.1.1, encoded by g.25575.CDS.5985 or g.25575.CDS.5038 or g.25575.CDS.938 or g.25575.CDS.74 or g.25575.CDS.5843 or g.25575.CDS.1100 or g.25575.CDS.5086 or g.25575.CDS.2960 or g.25575.CDS.2424 or g.25575.CDS.1302 or g.25575.CDS.372 or g.25575.CDS.194 or g.25575.CDS.1018 or g.25575.CDS.327 or g.25575.CDS.508 or g.25575.CDS.3131 or g.25575.CDS.280 or g.25575.CDS.4726.

Selenoamino acid metabolism
- H2O + Se-Adenosylselenohomocysteine → Adenosine + Selenohomocysteine in the cytosol. Se-Adenosylselenohomocysteine hydrolase (EC 3.3.1.1), encoded by g.25575.CDS.5933 or g.25575.CDS.4039 or g.25575.CDS.2896 or g.25575.CDS.4841.
- L-serine + Selenohomocysteine → H2O + Selenocystathionine in the cytosol. selanocystathionine beta-synthase (EC 4.2.1.22), encoded by g.25575.CDS.5640.

Steroid metabolism
- H2O + 3beta-hydroxyandrost-5-en-17-one 3-sulfate(1-) → H+ + sulfate + 3beta-hydroxyandrost-5-en-17-one in the cytosol. Steryl-sulfatase (EC 3.1.6.2), encoded by g.25575.CDS.300.

Plant polysaccharide degradation
- H2O + Sucrose → D-glucose + D-Fructose in the cytosol. sucrose hydrolyzing enzyme (EC 2.4.1.10, 2.4.1.4, 2.4.1.9), encoded by g.25575.CDS.1884.

CoA catabolism
- ATP + N-[(R)-pantothenoyl]-L-cysteinate ⇌ H+ + ADP + N-((R)-4-Phosphopantothenoyl)-L-cysteine in the cytosol. ATP:pantothenate 4-phosphotransferase Pantothenate and CoA biosynthesis EC:2.7.1.33, encoded by g.25575.CDS.1366 or g.25575.CDS.3163.